Anabaena_sp__PCC_7108_net_KBase_model (jackmeersman/ComputationalBiologyResearch): genome-scale metabolic model of Anabaena sp. PCC 7108
File Anabaena_sp_PCC_7108.xml in the GitHub repository jackmeersman/ComputationalBiologyResearch.

The model has 1328 reactions, 1411 metabolites and 864 genes. Metabolites by compartment: cytosol_0 1269, extracellular_0 142.
The model file names no subsystems; reactions are grouped by the subsystem or pathway that their identifiers have in BiGG, VMH, KEGG or MetaCyc, so a group may be only a fragment of its pathway.

Subsystems (reactions, genes):
- Reactions with no subsystem: 394, 340
- Transport: 88, 117
- Exchange and demand reactions: 73, 0
- Porphyrin and chlorophyll metabolism: 53, 58
- Purine metabolism: 50, 62
- Pyrimidine metabolism: 44, 41
- Arginine and proline metabolism: 27, 29
- Fatty acid biosynthesis: 27, 36
- Glycolysis / Gluconeogenesis: 19, 27
- Alanine, aspartate and glutamate metabolism: 19, 21
- Phenylalanine, tyrosine and tryptophan biosynthesis: 18, 21
- Glycine, serine and threonine metabolism: 18, 26
- Ubiquinone and other terpenoid-quinone biosynthesis: 17, 21
- Pentose phosphate pathway: 17, 19
- Folate biosynthesis: 16, 22
- Lipopolysaccharide biosynthesis: 16, 6
- Cysteine and methionine metabolism: 15, 19
- Histidine metabolism: 15, 17
- Amino sugar and nucleotide sugar metabolism: 15, 16
- Terpenoid backbone biosynthesis: 14, 10
- Nicotinate and nicotinamide metabolism: 14, 19
- Glyoxylate and dicarboxylate metabolism: 13, 13
- Fatty acid elongation: 12, 1
- Vitamin B6 metabolism: 11, 7
- Pantothenate and CoA biosynthesis: 11, 10
- Valine, leucine and isoleucine biosynthesis: 11, 8
- One carbon pool by folate: 10, 6
- Starch and sucrose metabolism: 9, 8
- Riboflavin metabolism: 9, 6
- Citrate cycle (TCA cycle): 8, 9
- Glycerophospholipid metabolism: 8, 10
- Peptidoglycan biosynthesis: 7, 5
- Propanoate metabolism: 7, 4
- Thiamine metabolism: 7, 6
- Fructose and mannose metabolism: 7, 11
- Lysine biosynthesis: 7, 6
- Valine, leucine and isoleucine degradation: 7, 3
- Glutathione metabolism: 6, 11
- Streptomycin biosynthesis: 6, 6
- Tryptophan metabolism: 6, 3
- Primary bile acid biosynthesis: 6, 8
- beta-Alanine metabolism: 6, 7
- Anthocyanin biosynthesis: 6, 1
- Steroid biosynthesis: 6, 4
- Carbon fixation in photosynthetic organisms: 6, 8
- Phenylalanine metabolism: 6, 5
- Pyruvate metabolism: 6, 7
- Pentose and glucuronate interconversions: 5, 5
- Carotenoid biosynthesis: 5, 3
- Phenylpropanoid biosynthesis: 5, 2
- Naphthalene degradation: 5, 1
- Nitrogen metabolism: 4, 10
- Inositol phosphate metabolism: 4, 2
- Geraniol degradation: 4, 2
- D-Glutamine and D-glutamate metabolism: 4, 5
- Benzoate degradation: 4, 3
- Biotin metabolism: 4, 3
- Tyrosine metabolism: 4, 3
- Methane metabolism: 3, 4
- Chlorocyclohexane and chlorobenzene degradation: 3, 2
- alpha-Linolenic acid metabolism: 3, 1
- Glycerolipid metabolism: 3, 4
- Taurine and hypotaurine metabolism: 3, 4
- Drug metabolism - other enzymes: 3, 6
- Lysine degradation: 3, 4
- Galactose metabolism: 3, 7
- Flavone and flavonol biosynthesis: 2, 2
- Limonene and pinene degradation: 2, 1
- superpathway of chorismate metabolism: 2, 2
- Ascorbate and aldarate metabolism: 2, 3
- Fatty Acid Degradation: 2, 1
- Carbon fixation pathways in prokaryotes: 2, 3
- Cyanoamino acid metabolism: 2, 2
- Ether lipid metabolism: 2, 1
- Polycyclic aromatic hydrocarbon degradation: 2, 1
- Butanoate metabolism: 2, 16
- Lipid A-core biosynthesis (E. coli K-12): 2, 1
- adenosylcobalamin biosynthesis II (aerobic): 2, 3
- aerobic respiration I (cytochrome c): 2, 7
- Zeatin biosynthesis: 2, 1
- long-chain fatty acid activation: 2, 15
- Biosynthesis of siderophore group nonribosomal peptides: 1, 1
- superpathway of purines degradation in plants: 1, 1
- (aminomethyl)phosphonate degradation: 1, 1
- Phosphonate and phosphinate metabolism: 1, 2
- iron reduction and absorption: 1, 2
- pyruvate fermentation to opines: 1, 1
- fructan biosynthesis: 1, 1
- citrate lyase activation: 1, 1
- Butirosin and neomycin biosynthesis: 1, 1
- catechol degradation to beta-ketoadipate: 1, 1
- superpathway of phospholipid biosynthesis I (bacteria): 1, 2
- Clavulanic acid biosynthesis: 1, 1
- Synthesis and degradation of ketone bodies: 1, 1
- Lipoic acid metabolism: 1, 1
- Isoquinoline alkaloid biosynthesis: 1, 1
- succinoglycan biosynthesis: 1, 3
- Indole alkaloid biosynthesis: 1, 1
- 2-deoxy-D-glucose 6-phosphate degradation: 1, 1
- superoxide radicals degradation: 1, 2
- glycerol degradation V: 1, 3
- erythro-tetrahydrobiopterin biosynthesis I: 1, 1
- formaldehyde oxidation II (glutathione-dependent): 1, 1
- heterolactic fermentation: 1, 1
- superpathway of phospholipid biosynthesis II (plants): 1, 1
- ATP biosynthesis: 1, 6
- Chloroalkane and chloroalkene degradation: 1, 16
- D-Alanine metabolism: 1, 1
- Penicillin and cephalosporin biosynthesis: 1, 4
- Caprolactam degradation: 1, 1
- 4-hydroxyphenylacetate degradation: 1, 1
- vancomycin resistance I: 1, 1
- Toluene degradation: 1, 1
- Sphingolipid metabolism: 1, 1
- ophiobolin F biosynthesis: 1, 1
- Sulfur metabolism: 1, 1
- enterobacterial common antigen biosynthesis: 1, 1
- Fluorobenzoate degradation: 1, 1
- Selenocompound metabolism: 1, 1
- pyruvate fermentation to hexanol (engineered): 1, 1
- pyruvate to cytochrome bo oxidase electron transfer: 1, 1
- L-lysine biosynthesis V: 1, 1
- Sesquiterpenoid and triterpenoid biosynthesis: 1, 1
- Atrazine degradation: 1, 2
- Aminobenzoate degradation: 1, 12
- superpathway of histidine, purine, and pyrimidine biosynthesis: 1, 1
- L-cysteine degradation III: 1, 1
- superpathway of purine nucleotides de novo biosynthesis II: 1, 1
- pentose phosphate pathway (oxidative branch) I: 1, 1
- sorbitol biosynthesis II: 1, 1
- 2'-deoxymugineic acid phytosiderophore biosynthesis: 1, 3
- L-isoleucine degradation I: 1, 0
- L-leucine degradation I: 1, 0
- D-arabinose degradation II: 1, 0

Biomass reaction GramNegativeBiomass auto biomass: 0.00309647 CoA + RNA transcription + 0.184355 L-Proline + 0.00309647 NAD + 0.0908319 UTP + 0.0124273 dGTP + 0.00309647 10-Formyltetrahydrofolate + 0.241799 L-Isoleucine + 0.0124273 dCTP + 0.00309647 Ca2+ + 0.0792636 L-Histidine + 0.00309647 Tetrahydrofolate + 0.375389 L-Leucine + 0.120677 L-Tyrosine + 0.00309647 K+ + 0.00309647 FAD + 0.00309647 Siroheme + 0.00309647 Sulfate + 0.00309647 Pyridoxal phosphate + 0.211073 L-Threonine + 0.00309647 TPP + 0.00309647 Spermidine + 0.0761465 L-Cysteine + 35.5403 H2O + 0.00309647 Co2+ + 0.00309647 2-Demethylmenaquinone 8 + 0.219088 L-Glutamate + 0.00309647 Menaquinone 8 + 0.352233 L-Valine + 0.00309647 5-Methyltetrahydrofolate + 0.200831 L-Asparagine + 0.0250106 core oligosaccharide lipid A + 0.179456 L-Serine + 0.00309647 S-Adenosyl-L-methionine + 0.0196177 TTP + 0.010648 Isoheptadecanoylcardiolipin (B. subtilis) + 0.127801 L-Methionine + 0.00309647 Zn2+ + 0.0196177 dATP + 0.010648 Dianteisoheptadecanoylphosphatidylethanolamine + 0.00309647 Ubiquinone-8 + 0.00309647 Mg + 0.00309647 Fe2+ + 0.0250106 Bactoprenyl diphosphate + 0.246697 L-Arginine + 0.0250106 Peptidoglycan polymer (n subunits) + 0.00309647 Heme + 0.010648 phosphatidylethanolamine dioctadecanoyl + 0.00309647 Cu2+ + 0.00309647 Putrescine + 0.200831 L-Aspartate + 0.010648 Anteisoheptadecanoylcardiolipin (B. subtilis) + 0.00309647 GSH + 40.1102 ATP + 0.427934 L-Alanine + 0.0472019 L-Tryptophan + 0.010648 Diisoheptadecanoylphosphatidylglycerol + 0.00309647 Riboflavin + 0.135407 GTP + 0.00309647 Calomide + Protein biosynthesis + 0.00309647 NADP + 0.219088 L-Glutamine + 0.0841036 CTP + 0.154519 L-Phenylalanine + 0.010648 Diisoheptadecanoylphosphatidylethanolamine + 0.50987 Glycine + DNA replication + 0.285438 L-Lysine + 0.00309647 ACP + 0.010648 Dianteisoheptadecanoylphosphatidylglycerol + 0.00309647 fe3 + 0.010648 Stearoylcardiolipin (B. subtilis) + 0.010648 Phosphatidylglycerol dioctadecanoyl + 0.00309647 Mn2+ + 0.00309647 Cl- => 0.00309647 Cobinamide + 0.484608 PPi + 40 H+ + 0.0250106 Peptidoglycan polymer (n-1 subunits) + 0.00309647 Dimethylbenzimidazole + Biomass + 40 ADP + 39.9969 Phosphate + 0.00309647 apo-ACP